One subsystem of Genome-scale model of Yarrowia lipolytica W29 (yhong075-sketch/iyali26_gem), a genome-scale metabolic model of Yarrowia lipolytica: 24 reactions.

- laurate [endosomal membrane] ⇌ laurate [lipid particle]. laurate transport, ER membrane-lipid particle, no gene assigned.
- myristate [endosomal membrane] ⇌ myristate [lipid particle]. myristate transport, ER membrane-lipid particle, no gene assigned.
- lignoceric acid [endosomal membrane] ⇌ lignoceric acid [lipid particle]. lignoceric acid transport, ER membrane-lipid particle, no gene assigned.
- cerotic acid [endosomal membrane] ⇌ cerotic acid [lipid particle]. cerotic acid transport, ER membrane-lipid particle, no gene assigned.
- episterol [endosomal membrane] ⇌ episterol [lipid particle]. episterol transport, ER membrane-lipid particle, no gene assigned.
- fecosterol [endosomal membrane] ⇌ fecosterol [lipid particle]. fecosterol transport, ER membrane-lipid particle, no gene assigned.
- lanosterol [endosomal membrane] ⇌ lanosterol [lipid particle]. lanosterol transport, ER membrane-lipid particle, no gene assigned.
- zymosterol [endosomal membrane] ⇌ zymosterol [lipid particle]. zymosterol transport, ER membrane-lipid particle, no gene assigned.
- ergosteryl palmitoleate [endosomal membrane] ⇌ ergosteryl palmitoleate [lipid particle]. ergosteryl palmitoleate transport, ER membrane-lipid particle, no gene assigned.
- ergosteryl oleate [endosomal membrane] ⇌ ergosteryl oleate [lipid particle]. ergosteryl oleate transport, ER membrane-lipid particle, no gene assigned.
- episteryl palmitoleate [endosomal membrane] ⇌ episteryl palmitoleate [lipid particle]. episteryl palmitoleate transport, ER membrane-lipid particle, no gene assigned.
- episteryl oleate [endosomal membrane] ⇌ episteryl oleate [lipid particle]. episteryl oleate transport, ER membrane-lipid particle, no gene assigned.
- fecosteryl palmitoleate [endosomal membrane] ⇌ fecosteryl palmitoleate [lipid particle]. fecosteryl palmitoleate transport, ER membrane-lipid particle, no gene assigned.
- fecosteryl oleate [endosomal membrane] ⇌ fecosteryl oleate [lipid particle]. fecosteryl oleate transport, ER membrane-lipid particle, no gene assigned.
- lanosteryl palmitoleate [endosomal membrane] ⇌ lanosteryl palmitoleate [lipid particle]. lanosteryl palmitoleate transport, ER membrane-lipid particle, no gene assigned.
- lanosteryl oleate [endosomal membrane] ⇌ lanosteryl oleate [lipid particle]. lanosteryl oleate transport, ER membrane-lipid particle, no gene assigned.
- zymosteryl palmitoleate [endosomal membrane] ⇌ zymosteryl palmitoleate [lipid particle]. zymosteryl palmitoleate transport, ER membrane-lipid particle, no gene assigned.
- zymosteryl oleate [endosomal membrane] ⇌ zymosteryl oleate [lipid particle]. zymosteryl oleate transport, ER membrane-lipid particle, no gene assigned.
- triglyceride [endosomal membrane] ⇌ triglyceride [lipid particle]. TAG transport, ER membrane-lipid particle, no gene assigned.
- phosphatidylcholine [endosomal membrane] ⇌ phosphatidylcholine [lipid particle]. phosphatidylcholine transport, ER membrane-lipid particle, no gene assigned.
- phosphatidylethanolamine [endosomal membrane] ⇌ phosphatidylethanolamine [lipid particle]. phosphatidylethanolamine transport, ER membrane-lipid particle, no gene assigned.
- 1-acylglycerophosphocholine [endosomal membrane] ⇌ 1-acylglycerophosphocholine [lipid particle]. 1-acylglycerophosphocholine transport, ER membrane-lipid particle, no gene assigned.
- 1-acylglycerophosphoethanolamine [endosomal membrane] ⇌ 1-acylglycerophosphoethanolamine [lipid particle]. 1-acylglycerophosphoethanolamine transport, ER membrane-lipid particle, no gene assigned.
- phosphatidate [lipid particle] ⇌ phosphatidate [endosomal membrane]. phosphatidate transport, lipid particle-ER membrane, no gene assigned.

Subsystem: Transport, ER membrane to lipid particle